One subsystem of output_orthofinder_from_UTI89 (PaulineGHG/aucomana), a genome-scale metabolic model of an organism or community that the file does not name: 3 reactions and 2 genes.

- H+ + H2O + 2'-deoxyadenosine => ammonium + 2'-deoxyinosine in the cytosol. adenosine deaminase, encoded by SF1648.
- 2'-deoxyinosine + phosphate <=> hypoxanthine + 2-deoxy-α-D-ribose 1-phosphate in the cytosol. purine nucleoside phosphorylase, encoded by SF4416.
- 2'-deoxyguanosine + phosphate <=> guanine + 2-deoxy-α-D-ribose 1-phosphate in the cytosol. purine nucleoside phosphorylase, encoded by SF4416.

Genes: SF1648, SF4416

Subsystem: purine deoxyribonucleosides degradation II